Butanoate metabolism in Lactobacillus brevis ATCC 367
Subsystem of AGORA2 Lactobacillus brevis ATCC 367, a genome-scale metabolic model of Lactobacillus brevis ATCC 367, version 2.01. It holds 7 reactions and 6 genes.
Reactions are grouped by the subsystem they have in other AGORA2 strains.

reaction | equation | compartment | EC | gene rule | PMID
acetolactate decarboxylase | (S)-2-Acetolactate + proton -> (R)-Acetoin + Carbon dioxide | cytoplasm | 4.1.1.5 | 387344.13.peg.483 | -
R R butanediol dehydrogenase | R R 2 3 Butanediol + Nicotinamide adenine dinucleotide <-> (R)-Acetoin + proton + Nicotinamide adenine dinucleotide - reduced | cytoplasm | 1.1.1.4 | 387344.13.peg.185 | -
acyl-CoA dehydrogenase (butanoyl-CoA) | crotonoyl-CoA(4-) + proton + Nicotinamide adenine dinucleotide - reduced <-> Butanoyl-CoA + Nicotinamide adenine dinucleotide | cytoplasm | 1.3.8.1 | 387344.13.peg.1803 | -
acetoacetyl-CoA reductase reversible | Acetoacetyl-CoA + proton + Nicotinamide adenine dinucleotide phosphate - reduced -> (S)-3-hydroxybutanoyl-CoA(4-) + Nicotinamide adenine dinucleotide phosphate | cytoplasm | - | 387344.13.peg.575 | -
(S,S)-Butane-2,3-diol:NAD+ oxidoreductase | (S,S)-2,3-Butanediol + Nicotinamide adenine dinucleotide <-> (S)-Acetoin + proton + Nicotinamide adenine dinucleotide - reduced | cytoplasm | 1.1.1.76 | 387344.13.peg.1698 | -
succinate-semialdehyde dehydrogenase (NAD), reversible | Water + Nicotinamide adenine dinucleotide + Succinic semialdehyde <-> 2 proton + Nicotinamide adenine dinucleotide - reduced + Succinate | cytoplasm | 1.2.1.16, 1.2.1.24 | 387344.13.peg.320 | -
succinate-semialdehyde dehydrogenase (NADP), reversible | Water + Nicotinamide adenine dinucleotide phosphate + Succinic semialdehyde <-> 2 proton + Nicotinamide adenine dinucleotide phosphate - reduced + Succinate | cytoplasm | 1.2.1.16 | 387344.13.peg.320 | -

Genes: 387344.13.peg.483, 387344.13.peg.1803, 387344.13.peg.185, 387344.13.peg.575, 387344.13.peg.1698, 387344.13.peg.320